One subsystem of S88_minglc_871_04-11-2021 (andreas-wagner-uzh/community-assembly-2022), a genome-scale metabolic model of an organism or community that the file does not name: 7 reactions.
The model file names no subsystems; reactions are grouped by the subsystem or pathway that their identifiers have in BiGG, VMH, KEGG or MetaCyc, so a group may be only a fragment of its pathway.

reaction | equation | compartment | EC | gene rule | PMID
N-Formyl-L-kynurenine amidohydrolase | H2O + N-Formylkynurenine -> for + L-Kynurenine | cytosol | - | - | -
L-Kynurenine hydrolase | H2O + L-Kynurenine -> L-Alanine + anth | cytosol | - | - | -
Anthranilate,tetrahydrobiopterin:oxygen oxidoreductase | O2 + anth + Tetrahydrobiopterin -> H2O + Dihydrobiopterin + 3-Hydroxyanthranilate | cytosol | - | - | -
rxn01422 | H2O + NADPH + H+ + o-Aminomuconate -> NADP + NH3 + 2-Oxoadipate | cytosol | - | - | -
Formylkynurenine hydrolase | H2O + N-Formylkynurenine -> L-Alanine + Formylanthranilate | cytosol | - | - | -
rxn01421 | H2O + NADH + H+ + o-Aminomuconate -> NAD + NH3 + 2-Oxoadipate | cytosol | - | - | -
L-Tryptophan,tetrahydrobiopterin:oxygen oxidoreductase | O2 + L-Tryptophan + Tetrahydrobiopterin -> H2O + Dihydrobiopterin + 5-Hydroxy-L-tryptophan | cytosol | - | - | -

Subsystem: Tryptophan metabolism